Glutathione metabolism in Escherichia coli B088
Subsystem of AGORA2 Escherichia coli B088, a genome-scale metabolic model of Escherichia coli B088, version 2.01. It holds 12 reactions and 23 genes.

reaction | equation | compartment | EC | gene rule | PMID
AMPTASECG: Alanyl Aminopeptidase (Cys-Gly) | L-cysteinylglycine + Water -> L-cysteine + Glycine | cytosol | 3.4.11.1, 3.4.11.2, 3.4.11.23, 3.4.13.-, 3.4.13.18 | (ECCG_RS00210 or WP_001018194.1) or ECCG_RS01530 or ECCG_RS10460 or ECCG_RS17870 or ECCG_RS22085 or ECCG_RS18390 or ECCG_RS09840 or (ECCG_RS18390 or ECCG_RS01395) | -
GLUCYS: Gamma-Glutamylcysteine Synthetase | ATP + L-cysteine + L-glutamate -> ADP + gamma-L-Glutamyl-L-cysteine + proton + hydrogenphosphate | cytosol | 6.3.2.2 | ECCG_RS09220 or WP_001130622.1 or WP_000611802.1 | -
GTHS: Glutathione Synthetase | ATP + gamma-L-Glutamyl-L-cysteine + Glycine -> ADP + Reduced glutathione + proton + hydrogenphosphate | cytosol | 6.3.2.3 | ECCG_RS07865 or WP_000593273.1 | -
GOR: Glutathione: 15-HPETE oxidoreductase | 15(S)-HPETE(1-) + 2 Reduced glutathione <-> Oxidized glutathione + Water + (15S)-15-Hydroxy-5,8,11-cis-13-trans-eicosatetraenoate | cytosol | - | ECCG_RS13770 or WP_001154187.1 | -
GTHRD: glutathione disulfide reductase | 2 Reduced glutathione + Nicotinamide adenine dinucleotide phosphate <-> Oxidized glutathione + proton + Nicotinamide adenine dinucleotide phosphate - reduced | cytosol | 1.8.1.7 | WP_000160808.1 or ECCG_RS05240 | -
GTHP: Glutathione Peroxidase | 2 Reduced glutathione + Hydrogen peroxide -> Oxidized glutathione + 2 Water | cytosol | 1.11.1.9 | (WP_001154187.1 or ECCG_RS13770) or (WP_001154187.1 or ECCG_RS13770) | -
PGCGGCT: Glutathione:poly(4-glutamyl-cysteinyl)glycine 4-glutamylcysteinyltransferase | (gamma-Glutamylcysteine)n-glycine + Reduced glutathione <-> [Glu(-Cys)]n+1-Gly + Glycine | cytosol | - | WP_000595072.1 | -
OPAHir: 5-Oxoproline Amidohydrolase (ATP-Hydrolysing) (Ir) | 5-oxoprolinate + ATP + 2 Water -> ADP + L-glutamate + proton + hydrogenphosphate | cytosol | 3.5.2.9 | ECCG_RS07905 or WP_000105566.1 | -
5GLUP5T1: (5-Glutamyl)-peptide:amino-acid 5-glutamyltransferase | L-3-Cyanoalanine + L-glutamate + proton <-> gamma-Glutamyl-beta-cyanoalanine + Water | cytosol | 2.3.2.2 | ECCG_RS05490 | -
5GLUP5T2: (5-Glutamyl)-peptide:amino-acid 5-glutamyltransferase | L-3-Cyanoalanine + L-glutamate + 2 proton -> gamma-Glutamyl-3-aminopropiononitrile + Carbon dioxide + Water | cytosol | 2.3.2.2 | ECCG_RS05490 | -
GGTA: Gamma-glutamyltransferase | L-cysteinylglycine + L-glutamate -> Reduced glutathione + Water | cytosol | 2.3.2.2 | ECCG_RS05490 | -
TPTHOR: trypanothione:hydroperoxide oxidoreductase | N1,N8-Bis(glutathionyl)spermidine + Hydroperoxide <-> Water + ROH + Trypanothione disulfide | cytosol | - | WP_001068682.1 | -